Pathway: Biosynthesis of amino acids - Staphylococcus succinus
KEGG pathway ssuc01230
Organism: Staphylococcus succinus (Prokaryotes > Bacteria > Bacilli > Staphylococcus)
Genes are placed on KEGG's reference pathway by orthology. The organism may not use every step.
Only part of this genome's gene assignments is listed here.
Class: Pathway map

This map presents a modular architecture of the biosynthesis pathways of twenty amino acids, which may be viewed as consisting of the core part and its extensions. The core part is the KEGG module for conversion of three-carbon compounds from glyceraldehyde-3P to pyruvate, together with the pathways around serine and glycine. This KEGG module is the most conserved one in the KEGG MODULE database and is found in almost all the completely sequenced genomes. The extensions are the pathways containing the reaction modules RM001, RM033, RM032, and RM002 for biosynthesis of branched-chain amino acids (left) and basic amino acids (bottom), and the pathways for biosynthesis of histidine and aromatic amino acids (top right). It is interesting to note that the so-called essential amino acids that cannot be synthesized in human and other organisms generally appear in these extensions. Furthermore, the bottom extension of basic amino acids appears to be most divergent containing multiple pathways for lysine biosynthesis and multiple gene sets for arginine biosynthesis.

## Valine/isoleucine biosynthesis, pyruvate => valine / 2-oxobutanoate => isoleucine (module M00019, complete in this genome)
Step 1: Pyruvate => (S)-2-Acetolactate. (S)-2-Acetolactate + CO2 <=> 2 Pyruvate (R00226, EC 2.2.1.6). Catalysed by acetolactate synthase I/III small subunit: ilvN (ACSSAF_04250).
Step 2: (S)-2-Acetolactate <=> 3-Hydroxy-3-methyl-2-oxobutanoic acid (R05071, EC 1.1.1.86). Catalysed by ketol-acid reductoisomerase: ilvC (ACSSAF_04245).
Step 3: 3-Hydroxy-3-methyl-2-oxobutanoic acid => (R)-2,3-Dihydroxy-3-methylbutanoate. (R)-2,3-Dihydroxy-3-methylbutanoate + NADP+ <=> 3-Hydroxy-3-methyl-2-oxobutanoic acid + NADPH + H+ (R04440, EC 1.1.1.86). Catalysed by ketol-acid reductoisomerase: ilvC.
* Alternative to steps 2-3: (S)-2-Acetolactate => (R)-2,3-Dihydroxy-3-methylbutanoate. (R)-2,3-Dihydroxy-3-methylbutanoate + NADP+ <=> (S)-2-Acetolactate + NADPH + H+ (R04439, EC 1.1.1.86). Catalysed by ketol-acid reductoisomerase: ilvC.
Step 4: (R)-2,3-Dihydroxy-3-methylbutanoate => 3-Methyl-2-oxobutanoic acid. (R)-2,3-Dihydroxy-3-methylbutanoate <=> 3-Methyl-2-oxobutanoic acid + H2O (R04441, EC 4.2.1.9). Catalysed by dihydroxy-acid dehydratase: ilvD (ACSSAF_04260), ilvD (ACSSAF_12130).
Step 5: 3-Methyl-2-oxobutanoic acid <=> L-Valine. Reaction R01214.
Step 6: New starting compound: 2-Oxobutanoate => (S)-2-Aceto-2-hydroxybutanoate. Pyruvate + 2-Oxobutanoate <=> (S)-2-Aceto-2-hydroxybutanoate + CO2 (R08648, EC 2.2.1.6). Catalysed by acetolactate synthase I/III small subunit: ilvN.
Step 7: (S)-2-Aceto-2-hydroxybutanoate <=> (R)-3-Hydroxy-3-methyl-2-oxopentanoate (R05069, EC 1.1.1.86). Catalysed by ketol-acid reductoisomerase: ilvC.
Step 8: (R)-3-Hydroxy-3-methyl-2-oxopentanoate => (R)-2,3-Dihydroxy-3-methylpentanoate. (R)-2,3-Dihydroxy-3-methylpentanoate + NADP+ <=> (R)-3-Hydroxy-3-methyl-2-oxopentanoate + NADPH + H+ (R05068, EC 1.1.1.86). Catalysed by ketol-acid reductoisomerase: ilvC.
Step 9: (R)-2,3-Dihydroxy-3-methylpentanoate => (S)-3-Methyl-2-oxopentanoic acid. (R)-2,3-Dihydroxy-3-methylpentanoate <=> (S)-3-Methyl-2-oxopentanoic acid + H2O (R05070, EC 4.2.1.9). Catalysed by dihydroxy-acid dehydratase: ilvD.
Step 10: (S)-3-Methyl-2-oxopentanoic acid <=> L-Isoleucine. Reaction R02199.

## Shikimate pathway, phosphoenolpyruvate + erythrose-4P => chorismate (module M00022, complete in this genome)
Step 1: Phosphoenolpyruvate + D-Erythrose 4-phosphate => 2-Dehydro-3-deoxy-D-arabino-heptonate 7-phosphate. Phosphoenolpyruvate + D-Erythrose 4-phosphate + H2O <=> 2-Dehydro-3-deoxy-D-arabino-heptonate 7-phosphate + Orthophosphate (R01826, EC 2.5.1.54). Catalysed by 3-deoxy-7-phosphoheptulonate synthase / chorismate mutase: ACSSAF_05460.
Step 2: 2-Dehydro-3-deoxy-D-arabino-heptonate 7-phosphate => 3-Dehydroquinate. 2-Dehydro-3-deoxy-D-arabino-heptonate 7-phosphate <=> 3-Dehydroquinate + Orthophosphate (R03083, EC 4.2.3.4). Catalysed by 3-dehydroquinate synthase: aroB (ACSSAF_07120).
Step 3: 3-Dehydroquinate => 3-Dehydroshikimate. 3-Dehydroquinate <=> 3-Dehydroshikimate + H2O (R03084, EC 4.2.1.10). Catalysed by 3-dehydroquinate dehydratase I: aroD (ACSSAF_09985).
Step 4: 3-Dehydroshikimate => Shikimate. Shikimate + NADP+ <=> 3-Dehydroshikimate + NADPH + H+ (R02413, EC 1.1.1.25). Catalysed by shikimate dehydrogenase: aroE (ACSSAF_06170).
Step 5: Shikimate => Shikimate 3-phosphate. Reaction R02412.
Step 6: Shikimate 3-phosphate => 5-O-(1-Carboxyvinyl)-3-phosphoshikimate. Phosphoenolpyruvate + Shikimate 3-phosphate <=> Orthophosphate + 5-O-(1-Carboxyvinyl)-3-phosphoshikimate (R03460, EC 2.5.1.19). Catalysed by 3-phosphoshikimate 1-carboxyvinyltransferase: aroA (ACSSAF_07125).
Step 7: 5-O-(1-Carboxyvinyl)-3-phosphoshikimate => Chorismate. 5-O-(1-Carboxyvinyl)-3-phosphoshikimate <=> Chorismate + Orthophosphate (R01714, EC 4.2.3.5). Catalysed by chorismate synthase: aroC (ACSSAF_07115).

## Glycolysis, core module involving three-carbon compounds (module M00002, complete in this genome)
Step 1: Glycerone phosphate <=> D-Glyceraldehyde 3-phosphate. D-Glyceraldehyde 3-phosphate <=> Glycerone phosphate (R01015, EC 5.3.1.1). Catalysed by triosephosphate isomerase (TIM): tpiA (ACSSAF_10275).
Step 2: D-Glyceraldehyde 3-phosphate <=> 3-Phospho-D-glyceroyl phosphate. D-Glyceraldehyde 3-phosphate + Orthophosphate + NAD+ <=> 3-Phospho-D-glyceroyl phosphate + NADH + H+ (R01061, EC 1.2.1.12, 1.2.1.59). Catalysed by glyceraldehyde 3-phosphate dehydrogenase (phosphorylating): gap (ACSSAF_10285); glyceraldehyde-3-phosphate dehydrogenase (NAD(P)+) (phosphorylating): gap (ACSSAF_05715). Alternatively: D-Glyceraldehyde 3-phosphate + Orthophosphate + NADP+ <=> 3-Phospho-D-glyceroyl phosphate + NADPH + H+ (R01063, EC 1.2.1.59). Catalysed by glyceraldehyde-3-phosphate dehydrogenase (NAD(P)+) (phosphorylating): gap.
Step 3: 3-Phospho-D-glyceroyl phosphate <=> 3-Phospho-D-glycerate. Reaction R01512.
Step 4: 3-Phospho-D-glycerate <=> 2-Phospho-D-glycerate. 2-Phospho-D-glycerate <=> 3-Phospho-D-glycerate (R01518, EC 5.4.2.12). Catalysed by 2,3-bisphosphoglycerate-independent phosphoglycerate mutase: gpmI (ACSSAF_10270).
Step 5: 2-Phospho-D-glycerate <=> Phosphoenolpyruvate. 2-Phospho-D-glycerate <=> Phosphoenolpyruvate + H2O (R00658, EC 4.2.1.11). Catalysed by enolase 1/2/3: eno (ACSSAF_10265).
Step 6: Phosphoenolpyruvate => Pyruvate. ATP + Pyruvate <=> ADP + Phosphoenolpyruvate (R00200, EC 2.7.1.40). Catalysed by pyruvate kinase: pyk (ACSSAF_05670).

## Formaldehyde assimilation, ribulose monophosphate pathway (module M00345, complete in this genome)
Step 1: D-Ribulose 5-phosphate + Formaldehyde <=> D-arabino-Hex-3-ulose 6-phosphate (R05338, EC 4.1.2.43). Catalysed by 3-hexulose-6-phosphate synthase: ACSSAF_13240, hxlA (ACSSAF_13400).
Step 2: D-arabino-Hex-3-ulose 6-phosphate <=> D-Fructose 6-phosphate (R05339, EC 5.3.1.27). Catalysed by 6-phospho-3-hexuloisomerase: hxlB (ACSSAF_11325), hxlB (ACSSAF_13235), hxlB (ACSSAF_13395).
Step 3: D-Fructose 6-phosphate <=> D-Fructose 1,6-bisphosphate. ATP + D-Fructose 6-phosphate <=> ADP + D-Fructose 1,6-bisphosphate (R00756, EC 2.7.1.11). Catalysed by 6-phosphofructokinase 1: pfkA (ACSSAF_05665).
Step 4: D-Fructose 1,6-bisphosphate <=> D-Glyceraldehyde 3-phosphate. D-Fructose 1,6-bisphosphate <=> Glycerone phosphate + D-Glyceraldehyde 3-phosphate (R01068, EC 4.1.2.13). Catalysed by fructose-bisphosphate aldolase, class II: fdaB (ACSSAF_03910).

## Pentose phosphate pathway, non-oxidative phase, fructose-6P => ribose-5P (module M00007, complete in this genome)
Step 1: D-Fructose 6-phosphate + D-Glyceraldehyde 3-phosphate <=> D-Erythrose 4-phosphate + D-Xylulose 5-phosphate (R01067, EC 2.2.1.1). Catalysed by transketolase: tkt (ACSSAF_07900).
Step 2: D-Erythrose 4-phosphate + D-Fructose 6-phosphate <=> Sedoheptulose 7-phosphate + D-Glyceraldehyde 3-phosphate. Reaction R08575.
Step 3: Sedoheptulose 7-phosphate + D-Glyceraldehyde 3-phosphate <=> D-Ribose 5-phosphate + D-Xylulose 5-phosphate (R01641, EC 2.2.1.1). Catalysed by transketolase: tkt.
Step 4: D-Xylulose 5-phosphate <=> D-Ribulose 5-phosphate. D-Ribulose 5-phosphate <=> D-Xylulose 5-phosphate (R01529, EC 5.1.3.1). Catalysed by ribulose-phosphate 3-epimerase: rpe (ACSSAF_08500).
Step 5: D-Ribulose 5-phosphate <=> D-Ribose 5-phosphate. D-Ribose 5-phosphate <=> D-Ribulose 5-phosphate (R01056, EC 5.3.1.6). Catalysed by ribose 5-phosphate isomerase A: ACSSAF_02935; ribose 5-phosphate isomerase B: rpiB (ACSSAF_02735).

## Cysteine biosynthesis, serine => cysteine (module M00021, complete in this genome)
Step 1: L-Serine => O-Acetyl-L-serine. L-Serine + Acetyl-CoA <=> O-Acetyl-L-serine + CoA (R00586, EC 2.3.1.30). Catalysed by serine O-acetyltransferase: cysE (ACSSAF_11665).
Step 2: O-Acetyl-L-serine + Hydrogen sulfide => L-Cysteine. O-Acetyl-L-serine + Hydrogen sulfide <=> L-Cysteine + Acetate (R00897, EC 2.5.1.47). Catalysed by cysteine synthase: cysK (ACSSAF_11830).

## Citrate cycle, first carbon oxidation, oxaloacetate => 2-oxoglutarate (module M00010, complete in this genome)
Step 1: Oxaloacetate + Acetyl-CoA => Citrate. Reaction R00351.
Step 2: Citrate => Isocitrate. Citrate <=> cis-Aconitate + H2O (R01325, EC 4.2.1.3). Catalysed by aconitate hydratase A / 2-methylisocitrate dehydratase: acnA (ACSSAF_07860). Then: Isocitrate <=> cis-Aconitate + H2O (R01900, EC 4.2.1.3). Catalysed by aconitate hydratase A / 2-methylisocitrate dehydratase: acnA. Alternatively: Citrate <=> Isocitrate (R01324, EC 4.2.1.3). Catalysed by aconitate hydratase A / 2-methylisocitrate dehydratase: acnA.
Step 3: Isocitrate => 2-Oxoglutarate. Isocitrate + NADP+ <=> Oxalosuccinate + NADPH + H+ (R01899, EC 1.1.1.42). Catalysed by isocitrate dehydrogenase: icd (ACSSAF_05685). Then: Oxalosuccinate <=> 2-Oxoglutarate + CO2 (R00268, EC 1.1.1.42). Catalysed by isocitrate dehydrogenase: icd. Alternatively: Isocitrate + NADP+ <=> 2-Oxoglutarate + CO2 + NADPH + H+ (R00267, EC 1.1.1.42). Catalysed by isocitrate dehydrogenase: icd.

## Lysine biosynthesis, acetyl-DAP pathway, aspartate => lysine (module M00525, partly present)
Step 1: L-Aspartate => 4-Phospho-L-aspartate. Reaction R00480.
Step 2: 4-Phospho-L-aspartate => L-Aspartate 4-semialdehyde. L-Aspartate 4-semialdehyde + Orthophosphate + NADP+ <=> 4-Phospho-L-aspartate + NADPH + H+ (R02291, EC 1.2.1.11). Catalysed by aspartate-semialdehyde dehydrogenase: ACSSAF_07480.
Step 3: L-Aspartate 4-semialdehyde => (2S,4S)-4-Hydroxy-2,3,4,5-tetrahydrodipicolinate. L-Aspartate 4-semialdehyde + Pyruvate <=> (2S,4S)-4-Hydroxy-2,3,4,5-tetrahydrodipicolinate + H2O (R10147, EC 4.3.3.7). Catalysed by 4-hydroxy-tetrahydrodipicolinate synthase: dapA (ACSSAF_07475).
Step 4: (2S,4S)-4-Hydroxy-2,3,4,5-tetrahydrodipicolinate => 2,3,4,5-Tetrahydrodipicolinate. 2,3,4,5-Tetrahydrodipicolinate + NAD+ + H2O <=> (2S,4S)-4-Hydroxy-2,3,4,5-tetrahydrodipicolinate + NADH + H+ (R04198, EC 1.17.1.8). Catalysed by 4-hydroxy-tetrahydrodipicolinate reductase: dapB (ACSSAF_07470). Alternatively: 2,3,4,5-Tetrahydrodipicolinate + NADP+ + H2O <=> (2S,4S)-4-Hydroxy-2,3,4,5-tetrahydrodipicolinate + NADPH + H+ (R04199, EC 1.17.1.8). Catalysed by 4-hydroxy-tetrahydrodipicolinate reductase: dapB.
Step 5: 2,3,4,5-Tetrahydrodipicolinate => N-Acetyl-L-2-amino-6-oxopimelate. 2,3,4,5-Tetrahydrodipicolinate + Acetyl-CoA + H2O <=> N-Acetyl-L-2-amino-6-oxopimelate + CoA (R04364, EC 2.3.1.89). Catalysed by tetrahydrodipicolinate N-acetyltransferase: dapD (ACSSAF_07465).
Step 6: N-Acetyl-L-2-amino-6-oxopimelate => N6-Acetyl-LL-2,6-diaminoheptanedioate. Reaction R04467.
Step 7: N6-Acetyl-LL-2,6-diaminoheptanedioate => LL-2,6-Diaminoheptanedioate. Reaction R02733.
Step 8: LL-2,6-Diaminoheptanedioate => meso-2,6-Diaminoheptanedioate. Reaction R02735.
Step 9: meso-2,6-Diaminoheptanedioate => L-Lysine. meso-2,6-Diaminoheptanedioate <=> L-Lysine + CO2 (R00451, EC 4.1.1.20). Catalysed by diaminopimelate decarboxylase: lysA (ACSSAF_07450).

## Methionine biosynthesis, aspartate => homoserine => methionine (module M00017, partly present)
Step 1: L-Aspartate => 4-Phospho-L-aspartate. Reaction R00480.
Step 2: 4-Phospho-L-aspartate => L-Aspartate 4-semialdehyde. Reaction R02291 (ACSSAF_07480), as in step 2 of module M00525.
Step 3: L-Aspartate 4-semialdehyde => L-Homoserine. Reaction R01773 or R01775.
Step 4: L-Homoserine => O-Succinyl-L-homoserine. Succinyl-CoA + L-Homoserine <=> CoA + O-Succinyl-L-homoserine (R01777, EC 2.3.1.46). Catalysed by homoserine O-acetyltransferase/O-succinyltransferase: metX (ACSSAF_00060).
Step 5: O-Succinyl-L-homoserine => L-Cystathionine. Reaction R03260.
Step 6: From the product of step 3: L-Homoserine => O-Phospho-L-homoserine. ATP + L-Homoserine <=> ADP + O-Phospho-L-homoserine (R01771, EC 2.7.1.39). Catalysed by homoserine kinase: thrB (ACSSAF_07960).
Step 7: O-Phospho-L-homoserine => L-Cystathionine. Reaction R13363.
Step 8: L-Cystathionine => L-Homocysteine. L-Cystathionine + H2O <=> L-Homocysteine + Ammonia + Pyruvate (R01286, EC 4.4.1.13). Catalysed by cysteine-S-conjugate beta-lyase: metC (ACSSAF_12680).
Step 9: L-Homocysteine => L-Methionine. 5-Methyltetrahydropteroyltri-L-glutamate + L-Homocysteine <=> Tetrahydropteroyltri-L-glutamate + L-Methionine (R04405, EC 2.1.1.14). Catalysed by 5-methyltetrahydropteroyltriglutamate--homocysteine methyltransferase: metE (ACSSAF_12690).

## Urea cycle (module M00029, partly present)
Step 1: Ammonia => Carbamoyl phosphate. Reaction R00149.
Step 2: Carbamoyl phosphate + L-Ornithine => L-Citrulline. Carbamoyl phosphate + L-Ornithine <=> Orthophosphate + L-Citrulline (R01398, EC 2.1.3.3). Catalysed by ornithine carbamoyltransferase: argF (ACSSAF_01365).
Step 3: L-Citrulline + L-Aspartate => N-(L-Arginino)succinate. Reaction R01954.
Step 4: N-(L-Arginino)succinate => L-Arginine + Fumarate. N-(L-Arginino)succinate <=> Fumarate + L-Arginine (R01086, EC 4.3.2.1). Catalysed by argininosuccinate lyase: argH (ACSSAF_09660).
Step 5: L-Arginine => L-Ornithine + Urea. L-Arginine + H2O <=> L-Ornithine + Urea (R00551, EC 3.5.3.1). Catalysed by arginase: rocF (ACSSAF_03715).

## Isoleucine biosynthesis, pyruvate => 2-oxobutanoate (module M00535, partly present)
Step 1: Pyruvate => (R)-2-Methylmalate. Reaction R07399.
Step 2: (R)-2-Methylmalate => 2-Methylmaleate. (R)-2-Methylmalate <=> 2-Methylmaleate + H2O (R03896, EC 4.2.1.35). Catalysed by 3-isopropylmalate/(R)-2-methylmalate dehydratase large subunit: leuC (ACSSAF_04230); 3-isopropylmalate/(R)-2-methylmalate dehydratase small subunit: leuD (ACSSAF_04225).
Step 3: 2-Methylmaleate => D-erythro-3-Methylmalate. 2-Methylmaleate + H2O <=> D-erythro-3-Methylmalate (R03898, EC 4.2.1.35). Catalysed by 3-isopropylmalate/(R)-2-methylmalate dehydratase large subunit: leuC; 3-isopropylmalate/(R)-2-methylmalate dehydratase small subunit: leuD.
Step 4: D-erythro-3-Methylmalate => 2-Oxobutanoate. 2-Oxobutanoate + CO2 + NADH + H+ <=> D-erythro-3-Methylmalate + NAD+ (R00994, EC 1.1.1.85). Catalysed by 3-isopropylmalate dehydrogenase: leuB (ACSSAF_04235).

## Further reactions
* N-Acetyl-L-glutamate => N-Acetyl-L-glutamate 5-phosphate. ATP + N-Acetyl-L-glutamate <=> ADP + N-Acetyl-L-glutamate 5-phosphate (R02649, EC 2.7.2.8). Catalysed by acetylglutamate kinase: argB (ACSSAF_01340).
* N-Acetyl-L-glutamate 5-phosphate => N-Acetyl-L-glutamate 5-semialdehyde. N-Acetyl-L-glutamate 5-semialdehyde + Orthophosphate + NADP+ <=> N-Acetyl-L-glutamate 5-phosphate + NADPH + H+ (R03443, EC 1.2.1.38). Catalysed by N-acetyl-gamma-glutamyl-phosphate reductase: argC (ACSSAF_01330).
* L-Threonine => 2-Oxobutanoate. L-Threonine <=> 2-Oxobutanoate + Ammonia (R00996, EC 4.3.1.19). Catalysed by threonine dehydratase: ilvA (ACSSAF_04220).
* L-Methionine => S-Adenosyl-L-methionine. Orthophosphate + Diphosphate + S-Adenosyl-L-methionine <=> ATP + L-Methionine + H2O (R00177, EC 2.5.1.6). Catalysed by S-adenosylmethionine synthetase: metK (ACSSAF_05230).
* S-Adenosyl-L-homocysteine => S-Ribosyl-L-homocysteine. S-Adenosyl-L-homocysteine + H2O <=> S-Ribosyl-L-homocysteine + Adenine (R00194, EC 3.2.2.9). Catalysed by adenosylhomocysteine nucleosidase: mtnN (ACSSAF_06155).
* Indoleglycerol phosphate => L-Tryptophan. L-Serine + Indoleglycerol phosphate <=> L-Tryptophan + D-Glyceraldehyde 3-phosphate + H2O (R02722, EC 4.2.1.20). Catalysed by tryptophan synthase alpha chain: trpA (ACSSAF_07560).
* O-Phospho-L-homoserine => L-Threonine. O-Phospho-L-homoserine + H2O <=> L-Threonine + Orthophosphate (R01466, EC 4.2.3.1). Catalysed by threonine synthase: thrC (ACSSAF_07965).
* (S)-1-Pyrroline-5-carboxylate => L-Proline. L-Proline + NADP+ <=> (S)-1-Pyrroline-5-carboxylate + NADPH + H+ (R01251, EC 1.5.1.2). Catalysed by pyrroline-5-carboxylate reductase: proC (ACSSAF_06975).
* 3-Phospho-D-glycerate <=> 3-Phosphonooxypyruvate. 3-Phospho-D-glycerate + NAD+ <=> 3-Phosphonooxypyruvate + NADH + H+ (R01513, EC 1.1.1.95). Catalysed by D-3-phosphoglycerate dehydrogenase / 2-oxoglutarate reductase: serA (ACSSAF_05520).
* Chorismate <=> Prephenate (R01715, EC 5.4.99.5). Catalysed by 3-deoxy-7-phosphoheptulonate synthase / chorismate mutase: ACSSAF_05460.
* 5-Phospho-alpha-D-ribose 1-diphosphate => 1-(5-Phospho-D-ribosyl)-ATP. 1-(5-Phospho-D-ribosyl)-ATP + Diphosphate <=> ATP + 5-Phospho-alpha-D-ribose 1-diphosphate (R01071, EC 2.4.2.17). Catalysed by ATP phosphoribosyltransferase: hisG (ACSSAF_02320).
* N-(5'-Phospho-D-1'-ribulosylformimino)-5-amino-1-(5''-phospho-D-ribosyl)-4-imidazolecarboxamide => D-erythro-1-(Imidazol-4-yl)glycerol 3-phosphate. N-(5'-Phospho-D-1'-ribulosylformimino)-5-amino-1-(5''-phospho-D-ribosyl)-4-imidazolecarboxamide + L-Glutamine <=> D-erythro-1-(Imidazol-4-yl)glycerol 3-phosphate + 1-(5'-Phosphoribosyl)-5-amino-4-imidazolecarboxamide + L-Glutamate (R04558, EC 4.3.2.10). Catalysed by imidazole glycerol-phosphate synthase subunit HisH: hisH (ACSSAF_02300).
* alpha-Isopropylmalate => (2R,3S)-3-Isopropylmalate. (2R,3S)-3-Isopropylmalate <=> alpha-Isopropylmalate (R10170, EC 4.2.1.33). Catalysed by 3-isopropylmalate/(R)-2-methylmalate dehydratase large subunit: leuC; 3-isopropylmalate/(R)-2-methylmalate dehydratase small subunit: leuD.
* (2R,3S)-3-Isopropylmalate => 4-Methyl-2-oxopentanoate. (2R,3S)-3-Isopropylmalate + NAD+ <=> 4-Methyl-2-oxopentanoate + CO2 + NADH + H+ (R10052, EC 1.1.1.85). Catalysed by 3-isopropylmalate dehydrogenase: leuB.
* L-Glutamine => L-Glutamate. 2 L-Glutamate + NADP+ <=> L-Glutamine + 2-Oxoglutarate + NADPH + H+ (R00114, EC 1.4.1.13). Catalysed by glutamate synthase (NADPH) large chain: gltB (ACSSAF_12090).
* Glycine <=> L-Serine. 5,10-Methylenetetrahydrofolate + Glycine + H2O <=> Tetrahydrofolate + L-Serine (R00945, EC 2.1.2.1). Catalysed by glycine hydroxymethyltransferase: glyA (ACSSAF_03970).
* L-Serine => Pyruvate. L-Serine <=> Pyruvate + Ammonia (R00220, EC 4.3.1.19). Catalysed by threonine dehydratase: ilvA.
* (S)-1-Pyrroline-5-carboxylate => L-Proline. L-Proline + NAD+ <=> (S)-1-Pyrroline-5-carboxylate + NADH + H+ (R01248, EC 1.5.1.2). Catalysed by pyrroline-5-carboxylate reductase: proC.
* O-Phospho-L-serine => L-Cysteine. O-Phospho-L-serine + Hydrogen sulfide <=> L-Cysteine + Orthophosphate (R07274, EC 2.5.1.47). Catalysed by cysteine synthase: cysK.
* L-Histidinol => L-Histidine. L-Histidinol + 2 NAD+ + H2O <=> L-Histidine + 2 NADH + 2 H+ (R01158, EC 1.1.1.23). Catalysed by histidinol dehydrogenase: hisD (ACSSAF_02315).

## Modules complete in this genome
* Valine/isoleucine biosynthesis, pyruvate => valine / 2-oxobutanoate => isoleucine (M00019)
* Cysteine biosynthesis, serine => cysteine (M00021)
* Shikimate pathway, phosphoenolpyruvate + erythrose-4P => chorismate (M00022)
* Tryptophan biosynthesis, chorismate => tryptophan (M00023)
* Formaldehyde assimilation, ribulose monophosphate pathway (M00345)
* Citrate cycle, first carbon oxidation, oxaloacetate => 2-oxoglutarate (M00010)
* Glycolysis, core module involving three-carbon compounds (M00002)
* Pentose phosphate pathway, non-oxidative phase, fructose-6P => ribose-5P (M00007)
* Isoleucine biosynthesis, threonine => 2-oxobutanoate => isoleucine (M00570)
* Pentose phosphate pathway, archaea, fructose-6P => ribose-5P (M00580)
* Leucine biosynthesis, 2-oxoisovalerate => 2-oxoisocaproate (M00432)
